2015_05_06_model (marichards/methanococcus): Pantothenate and CoA biosynthesis
Organism: an organism or community that the file does not name
11 reactions and 9 genes.
The model file names no subsystems; reactions are grouped by the subsystem or pathway that their identifiers have in BiGG, VMH, KEGG or MetaCyc, so a group may be only a fragment of its pathway.

- ATP + PAN <-> ADP + 4-phosphopantothenate in the cytosol. ATP:pantothenate 4'-phosphotransferase (EC 2.7.1.33), encoded by mmp0398.
- CTP + L-Cysteine + 4-phosphopantothenate -> CMP + PPi + R-4'-Phosphopantothenoyl-L-cysteine in the cytosol. phosphopantothenate-cysteine ligase (EC 6.3.2.5), encoded by mmp0204 or mmp1606.
- H + R-4'-Phosphopantothenoyl-L-cysteine -> CO2 + Phosphopantetheine in the cytosol. N-[(R)-4'-Phosphopantothenoyl]-L-cysteine carboxy-lyase (EC 4.1.1.36), encoded by (mmp0204 or mmp1606) and (mmp0204 or mmp1606).
- ATP + Phosphopantetheine <-> PPi + Dephospho-CoA in the cytosol. ATP:pantetheine-4'-phosphate adenylyltransferase (EC 2.7.7.3), encoded by mmp1093.
- ATP + Dephospho-CoA -> CoA + ADP in the cytosol. ATP:dephospho-CoA 3'-phosphotransferase (EC 2.7.1.24), encoded by mmp1071 or mmp1282.
- ATP + L-Cysteine + 4-phosphopantothenate -> PPi + R-4'-Phosphopantothenoyl-L-cysteine + AMP in the cytosol. (R)-4'-Phosphopantothenate:L-cysteine ligase (EC 6.3.2.5), encoded by mmp0204 or mmp1606.
- H + NADPH + ALCTT <-> NADP + 2_3-Dihydroxy-isovalerate in the cytosol. 2,3-Dihydroxy-3-methylbutanoate:NADP+ oxidoreductase (isomerizing) (EC 1.1.1.86), encoded by mmp0654.
- 2_3-Dihydroxy-isovalerate -> H2O + 3-Methyl-2-oxobutanoate in the cytosol. 2,3-Dihydroxy-3-methylbutanoate hydro-lyase (EC 4.2.1.9), encoded by mmp0318.
- H2O + 3-Methyl-2-oxobutanoate + 5-10-Methylenetetrahydrofolate -> 2-Dehydropantoate + Tetrahydrofolate in the cytosol. 5,10-Methylenetetrahydrofolate:3-methyl-2-oxobutanoate (EC 2.1.2.11), no gene assigned.
- NADP + Pantoate <-> H + NADPH + 2-Dehydropantoate in the cytosol. (R)-Pantoate:NADP+ 2-oxidoreductase (EC 1.1.1.169), encoded by mmp0672 or mmp0654.
- CoA + apo-ACP -> ACP + Adenosine_3-5-bisphosphate in the cytosol. CoA:apo-[acyl-carrier-protein] pantetheinephosphotransferase (EC 2.7.8.7), no gene assigned.